SRR9205621.asm1 (Gibbons-Lab/2021_microbiome_course_data): Pentose and glucuronate interconversions
Organism: an organism or community that the file does not name
4 reactions and 2 genes.
The model file names no subsystems; reactions are grouped by the subsystem or pathway that their identifiers have in BiGG, VMH, KEGG or MetaCyc, so a group may be only a fragment of its pathway.

1. Alpha-N-arabinofuranosidase (ABFA)
   Alpha-L-Arabinan (3 subunits) + 2 H2O -> 3 L-Arabinose  (extracellular space)
   Genes: k141_50_21

2. D-arabinitol transport in via proton symporter (ABTpp2)
   D-Arabitol [extracellular space] + H+ [extracellular space] -> D-Arabitol [cytosol] + H+ [cytosol]
   Genes: k141_24_203

3. D-arabitol dehydrogenase (ABTDG), EC 1.1.1.11
   D-Arabitol + NAD+ <-> H+ + NADH + D-Xylulose  (cytosol)

4. D-ribulokinase (D-ribulose) (RBK_Dr), EC 2.7.1.16, 2.7.1.47
   ATP + D-Ribulose -> ADP + H+ + D-Ribulose 5-phosphate  (cytosol)